One subsystem of SRR9206220.asm1 (Gibbons-Lab/2021_microbiome_course_data), a genome-scale metabolic model of an organism or community that the file does not name: 7 reactions and 6 genes.
The model file names no subsystems; reactions are grouped by the subsystem or pathway that their identifiers have in BiGG, VMH, KEGG or MetaCyc, so a group may be only a fragment of its pathway.

reaction | equation | compartment | EC | gene rule | PMID
Aldehyde dehydrogenase  formaldehyde  NAD | Formaldehyde + H2O + NAD+ -> Formate + 2 H+ + NADH | cytosol | 1.2.1.46 | k141_808_4 or k141_969_1 | -
CYTBD2 | 2 H+ [cytosol] + Menaquinol 8 [cytosol] + 0.5 O2 [cytosol] -> H2O [cytosol] + 2 H+ [extracellular space] + Menaquinone 8 [cytosol] | several | - | k141_1329_2 | -
MYCTR | 2 Mycothiol (reduced) + NADP+ <-> H+ + Mycothiol (oxidized - dimer) + NADPH | cytosol | - | k141_657_5 | -
MYCTR2 | Oxidized glutathione + 2 Mycothiol (reduced) -> 2 Reduced glutathione + Mycothiol (oxidized - dimer) | cytosol | - | k141_657_5 | -
Nitronate Monooxygenase | Ethanolamine + Reduced FMN + O2 -> Acetaldehyde + FMN C17H19N4O9P + Nitrite + 6 H+ | cytosol | - | k141_2297_1 | -
CMCBTFL | Carboxymycobactin T (R=8 carbon, final carbon is carboxyl group) [cytosol] + Iron (Fe3+) [extracellular space] -> Iron(III) chelated carboxymycobactin T (R=8 carbon, final carbon is carboxyl group) [cytosol] | several | - | k141_794_1 | -
CMCBTFU | Iron(III) chelated carboxymycobactin T (R=8 carbon, final carbon is carboxyl group) -> Carboxymycobactin T (R=8 carbon, final carbon is carboxyl group) + Iron (Fe3+) + H+ | cytosol | - | k141_794_1 | -

Subsystem: Redox Metabolism